Alanine, aspartate and glutamate metabolism in Lactiplantibacillus plantarum WCFS1
Subsystem of Lactobacillus plantarum WCFS1 (ModelSEED/ProjectNotebooks), a genome-scale metabolic model of Lactiplantibacillus plantarum WCFS1. It holds 14 reactions and 14 genes.
The model file names no subsystems; reactions are grouped by the subsystem or pathway that their identifiers have in BiGG, VMH, KEGG or MetaCyc, so a group may be only a fragment of its pathway.

- 4-Oxobutanoate + NAD + H2O <-> NADH + 2 H+ + Succinate in the cytosol. Succinate-semialdehyde:NAD+ oxidoreductase (EC 1.2.1.16, 1.2.1.24), encoded by peg_2531.
- NADP + 4-Oxobutanoate + H2O <-> NADPH + 2 H+ + Succinate in the cytosol. Succinate-semialdehyde:NADP+ oxidoreductase (EC 1.2.1.16, 1.2.1.79), encoded by peg_2531.
- L-Alanine + Glyoxalate <-> Glycine + Pyruvate in the cytosol. L-Alanine:glyoxylate aminotransferase (EC 2.6.1.44), encoded by GAP.
- L-Glutamine + D-fructose-6-phosphate <-> D-Glucosamine phosphate + L-Glutamate in the cytosol. L-Glutamine:D-fructose-6-phosphate aminotransferase (hexose (EC 2.6.1.16), encoded by peg_697.
- L-Glutamate + H+ -> GABA + CO2 in the cytosol. L-Glutamate 1-carboxy-lyase (EC 4.1.1.15), encoded by peg_2777.
- NADP + L-Glutamate + H2O <-> NADPH + H+ + NH3 + 2-Oxoglutarate in the cytosol. L-Glutamate:NADP+ oxidoreductase (deaminating) (EC 1.4.1.3, 1.4.1.4), encoded by peg_971.
- L-Aspartate + 2-Oxoglutarate <-> Oxaloacetate + L-Glutamate in the cytosol. L-Aspartate:2-oxoglutarate aminotransferase (EC 2.6.1.1), encoded by peg_2616.
- ATP + L-Glutamate + NH3 -> L-Glutamine + Phosphate + ADP + H+ in the cytosol. L-Glutamate:ammonia ligase (ADP-forming) (EC 6.3.1.2), encoded by peg_1311.
- ATP + L-Glutamine + L-Aspartate + H2O -> L-Asparagine + AMP + L-Glutamate + PPi in the cytosol. L-aspartate:L-glutamine amido-ligase (AMP-forming) (EC 6.3.5.4), encoded by peg_2526 or peg_823.
- L-Asparagine + H2O -> L-Aspartate + NH3 in the cytosol. L-Asparagine amidohydrolase (EC 3.5.1.1, 3.5.1.38), encoded by peg_2256.
- ATP + L-Aspartate + NH3 -> L-Asparagine + AMP + PPi in the cytosol. L-Aspartate:ammonia ligase (AMP-forming) (EC 6.3.1.1, 6.3.5.4), encoded by peg_805.
- Citrulline + ATP + L-Aspartate <-> AMP + L-Argininosuccinate + PPi in the cytosol. L-Citrulline:L-aspartate ligase (AMP-forming) (EC 6.3.4.5), encoded by peg_657.
- L-Argininosuccinate <-> L-Arginine + Fumarate in the cytosol. N-(L-Argininosuccinate) arginie-lyase (EC 4.3.2.1), encoded by peg_658.
- L-Aspartate <-> NH3 + Fumarate in the cytosol. L-Aspartate ammonia-lyase (EC 3.5.1.38, 4.3.1.1), encoded by peg_2332.